EMBL GEMs Nostoc azollae 0708: genome-scale metabolic model of Nostoc azollae 0708
Built automatically with CarveMe from the RefSeq genome (Machado et al. 2018, PMID 30192979).

The model has 1049 reactions, 847 metabolites and 565 genes. Metabolites by compartment: cytosol 645, periplasm 129, extracellular space 73.
The model file names no subsystems; reactions are grouped by the subsystem or pathway that their identifiers have in BiGG, VMH, KEGG or MetaCyc, so a group may be only a fragment of its pathway.

Subsystems (reactions, genes):
- Cofactor and Prosthetic Group Biosynthesis: 114, 98
- Cell Envelope Biosynthesis: 98, 36
- Glycerophospholipid metabolism: 85, 11
- Exchange and demand reactions: 78, 0
- Transport, Inner Membrane: 70, 20
- Nucleotide Salvage Pathway: 53, 35
- Alternate Carbon Metabolism: 39, 40
- Transport: 36, 24
- Transport, Outer Membrane Porin: 30, 1
- Murein Recycling: 29, 16
- Arginine and proline metabolism: 29, 22
- Membrane Lipid Metabolism: 24, 10
- Purine and Pyrimidine Biosynthesis: 23, 23
- Inorganic Ion Transport and Metabolism: 22, 28
- Glycolysis / Gluconeogenesis: 21, 29
- Tyrosine, Tryptophan, and Phenylalanine Metabolism: 17, 24
- Transport, extracellular: 15, 4
- Valine, leucine, and isoleucine metabolism: 15, 13
- Folate Metabolism: 13, 13
- Reactions with no subsystem: 12, 8
- Oxidative Phosphorylation: 12, 29
- Threonine and Lysine Metabolism: 11, 11
- Pentose phosphate pathway: 11, 12
- Murein Biosynthesis: 11, 4
- Cysteine Metabolism: 10, 13
- Histidine metabolism: 10, 9
- Methionine Metabolism: 9, 9
- Glycine and Serine Metabolism: 7, 5
- 4 hydroxyphenylacetate catabolism: 6, 1
- Pyruvate metabolism: 6, 5
- Vitamins and Cofactor Biosynthesis: 6, 4
- Citric Acid Cycle: 5, 5
- Alanine and Aspartate Metabolism: 5, 7
- Glyoxylate and dicarboxylate metabolism: 5, 6
- Methylglyoxal Metabolism: 4, 5
- Aromatic Compounds Degradation, B Ketoadipate pathway: 4, 1
- Nitrogen metabolism: 4, 10
- Anaplerotic Reactions: 4, 4
- Lipopolysaccharide Biosynthesis / Recycling: 4, 0
- Amino Acid Metabolism: 4, 3
- Transport, Outer Membrane: 3, 0
- Riboflavin metabolism: 3, 3
- Glycerolipid metabolism: 3, 2
- Nucleotide Metabolism: 3, 3
- Terpenoid backbone biosynthesis: 3, 2
- Fructose and mannose metabolism: 3, 5
- Aromatic Acid Breakdown: 2, 0
- cyanophycin metabolism: 2, 2
- Membrane bioenergetics: 2, 1
- Pyrimidine metabolism: 2, 2
- Polyprenyl Metabolism: 2, 1
- Fatty acid activation: 2, 1
- Fatty Acid Metabolism: 2, 0
- Galactose metabolism: 2, 0
- Glutamate metabolism: 2, 2
- Glyoxylate Metabolism: 2, 4
- Amino acids and related molecules: 2, 1
- Central Metabolism: 2, 3
- Carbohydrates and related molecules: 2, 1
- Starch and sucrose metabolism: 2, 2
- Photosynthesis: 2, 4
- Sulfur metabolism: 2, 0
- Biomass and maintenance functions: 2, 3
- Gluconeogenesis: 2, 2
- Glycogen and sucrose metabolism: 2, 2
- Purine synthesis: 1, 0
- Thiamine metabolism: 1, 1
- IMP Biosynthesis: 1, 2
- beta-Alanine metabolism: 1, 0
- Urea cycle/amino group metabolism: 1, 1
- Other Amino Acid Metabolism: 1, 1
- Folate biosynthesis: 1, 1
- Glutathione metabolism: 1, 0
- Butanoate metabolism: 1, 2
- Tyrosine metabolism: 1, 1
- Glycine, serine, alanine, and threonine metabolism: 1, 1
- Energy Metabolism: 1, 0
- Anaplerotic Pathway: 1, 0
- Glycine, serine and threonine metabolism: 1, 0
- Inositol phosphate metabolism: 1, 1
- NAD Metabolism: 1, 1
- Nicotinate and nicotinamide metabolism: 1, 1
- Purine metabolism: 1, 1
- Nitrite metabolism: 1, 1
- Photorespiration/Glyoxylate Degredation: 1, 0
- TCA cycle: 1, 2
- Respiration: 1, 1
- Calvin cycle/Pentose phosphate pathway: 1, 1
- Vitamin B6 metabolism: 1, 2
- Pyridoxine Metabolism: 1, 1
- Carbon fixation: 1, 2
- Nucleotides: 1, 1
- Secondary transporters: 1, 0
- Cofactor Metabolism: 1, 1
- Sulfur Cysteine and methionine metabolism: 1, 1
- Cofactor and Prosthetic Group Metabolism: 1, 2
- Aminosugar metabolism: 1, 1

Biomass reaction Biomass reaction: 0.000215957 10-Formyltetrahydrofolate + 0.497466 L-Alanine + 0.000215957 S-Adenosyl-L-methionine + 0.286451 L-Arginine + 0.233442 L-Asparagine + 0.233442 L-Aspartate + 52.4155 ATP + 0.00504062 Calcium + 0.00504062 Chloride + 0.000557809 Coenzyme A + 9.68419e-05 Co2+ + 0.129292 CTP + 0.000686609 Cu2+ + 0.0886878 L-Cysteine + 0.0253397 DATP + 0.0261638 DCTP + 0.0261638 DGTP + 0.0253397 DTTP + 0.000215957 Flavin adenine dinucleotide oxidized + 0.00650293 Fe2+ + 0.00756142 Fe3+ + 0.254849 L-Glutamine + 0.254849 L-Glutamate + 0.59329 Glycine + 0.208303 GTP + 47.0666 H2O + 0.0917461 L-Histidine + 0.281354 L-Isoleucine + 0.189029 Potassium + 0.436303 L-Leucine + 0.332324 L-Lysine + 0.148832 L-Methionine + 0.00840103 Magnesium + 0.000215957 5,10-Methylenetetrahydrofolate + 0.000669178 Mn2+ + 9.68419e-05 Menaquinol 8 + 0.00177318 Nicotinamide adenine dinucleotide + 0.000432883 Nicotinamide adenine dinucleotide phosphate + 0.179414 L-Phenylalanine + 0.214074 L-Proline + 0.000215957 Pyridoxal 5'-phosphate + 0.000215957 Riboflavin + 0.208977 L-Serine + 0.004201 Sulfate + 0.000215957 5,6,7,8-Tetrahydrofolate + 0.000215957 Thiamine diphosphate + 0.245675 L-Threonine + 0.0550478 L-Tryptophan + 0.133541 L-Tyrosine + 0.0968419 Undecaprenyl-diphospho-N-acetylmuramoyl-(N-acetylglucosamine)-L-ala-D-glu-meso-2,6-diaminopimeloyl-D-ala-D-ala + 0.139553 UTP + 0.409798 L-Valine + 0.000330231 Zinc => 52.2462 ADP + 52.2462 H+ + 52.242 Phosphate + 0.749462 Diphosphate